Cardiolipin Biosynthesis CL(i-12:0/i-20:0/a-15:0/i-12:0) (SMP0053689, PW054597)

Organism: Homo sapiens
Category: Disease

Steps:
1. NADH + Dihydroxyacetone phosphate + Hydrogen Ion => NAD + Glycerol 3-phosphate; enzyme: Glycerol-3-phosphate dehydrogenase [NAD(+)], cytoplasmic (GPD1)
2. Isododecanoyl-CoA + Glycerol 3-phosphate => Coenzyme A + LPA(i-12:0/0:0); enzyme: Glycerol-3-phosphate acyltransferase 1, mitochondrial (GPAM)
3. LPA(i-12:0/0:0) + Isoeicosanoyl-CoA => Coenzyme A + PA(i-12:0/i-20:0); enzyme: 1-acyl-sn-glycerol-3-phosphate acyltransferase epsilon (AGPAT5)
4. Cytidine triphosphate + PA(i-12:0/i-20:0) => CDP-DG(i-12:0/i-20:0) + Pyrophosphate; enzyme: Phosphatidate cytidylyltransferase 2 (CDS2); EC 2.7.7.41
5. CDP-DG(i-12:0/i-20:0) + Glycerol 3-phosphate => Cytidine monophosphate + PGP(i-12:0/i-20:0); enzyme: CDP-diacylglycerol--glycerol-3-phosphate 3-phosphatidyltransferase, mitochondrial (PGS1); EC 2.7.8.5
6. Water + PGP(i-12:0/i-20:0) => Phosphate + PG(i-12:0/i-20:0); enzyme: Phosphatidylglycerophosphatase and protein-tyrosine phosphatase 1 (PTPMT1)
7. CDP-DG(a-15:0/i-12:0) + PG(i-12:0/i-20:0) => Cytidine monophosphate + CL(i-12:0/i-20:0/a-15:0/i-12:0); enzyme: Cardiolipin synthase (CRLS1)

Linked pathways:
Glycolysis via Dihydroxyacetone phosphate

Proteins:
Phosphatidate cytidylyltransferase 2 (CDS2, O95674); Cardiolipin synthase (CRLS1, Q9UJA2); CDP-diacylglycerol--glycerol-3-phosphate 3-phosphatidyltransferase, mitochondrial (PGS1, Q32NB8); Glycerol-3-phosphate acyltransferase 1, mitochondrial (GPAM, Q9HCL2); Glycerol-3-phosphate dehydrogenase [NAD(+)], cytoplasmic (GPD1, P21695); Phosphatidylglycerophosphatase and protein-tyrosine phosphatase 1 (PTPMT1, Q8WUK0); 1-acyl-sn-glycerol-3-phosphate acyltransferase epsilon (AGPAT5, Q9NUQ2)

Metabolites:
CDP-DG(a-15:0/i-12:0); CDP-DG(i-12:0/i-20:0); CL(i-12:0/i-20:0/a-15:0/i-12:0); Coenzyme A; Cytidine monophosphate; Cytidine triphosphate; Dihydroxyacetone phosphate; Glycerol 3-phosphate; Hydrogen Ion; Isododecanoyl-CoA; Isoeicosanoyl-CoA; LPA(i-12:0/0:0); NAD; NADH; PA(i-12:0/i-20:0); PG(i-12:0/i-20:0); PGP(i-12:0/i-20:0); Phosphate; Pyrophosphate; Water

Summary:
Cardiolipin (CL) is an important component of the inner mitochondrial membrane where it constitutes about 20% of the total lipid composition. It is essential for the optimal function of numerous enzymes that are involved in mitochondrial energy metabolism. (Wikipedia) Cardiolipin biosynthesis occurs mainly in the mitochondria, but there also exists an alternative synthesis route for CDP-diacylglycerol that takes place in the endoplasmic reticulum. This second route may supplement this pathway. All membrane-localized enzymes are coloured dark green in the image. First, dihydroxyacetone phosphate (or glycerone phosphate) from glycolysis is used by the cytosolic enzyme glycerol-3-phosphate dehydrogenase [NAD(+)] to synthesize sn-glycerol 3-phosphate. Second, the mitochondrial outer membrane enzyme glycerol-3-phosphate acyltransferase esterifies an acyl-group to the sn-1 position of sn-glycerol 3-phosphate to form 1-acyl-sn-glycerol 3-phosphate (lysophosphatidic acid or LPA). Third, the enzyme 1-acyl-sn-glycerol-3-phosphate acyltransferase converts LPA into phosphatidic acid (PA or 1,2-diacyl-sn-glycerol 3-phosphate) by esterifying an acyl-group to the sn-2 position of the glycerol backbone. PA is then transferred to the inner mitochondrial membrane to continue cardiolipin synthesis. Fourth, magnesium-dependent phosphatidate cytidylyltransferase catalyzes the conversion of PA into CDP-diacylglycerol. Fifth, CDP-diacylglycerol--glycerol-3-phosphate 3-phosphatidyltransferase synthesizes phosphatidylglycerophosphate (PGP). Sixth, phosphatidylglycerophosphatase and protein-tyrosine phosphatase dephosphorylates PGP to form phosphatidylglycerol (PG). Last, cardiolipin synthase catalyzes the synthesis of cardiolipin by transferring a phosphatidyl group from a second CDP-diacylglycerol to PG. It requires a divalent metal cation cofactor. Newly synthesized cardiolipins undergo remodeling, a process carried out by the enzyme tafazzin. A mutated tafazzin gene disrupts this post-synthetic remodeling and causes Barth syndrome (BTHS), an X-linked human disease (PMID: 16973164). BTHS patients seem to lack acyl specificity and consequently, many potential cardiolipin species can exist (PMID: 16226238).

References:
PMID 16678169, PMID 21173190, PMID 22409430, PMID 18238778, PMID 16460752, PMID 24549054, PMID 7772607, PMID 14702039, PMID 17974005